One subsystem of Path2Models BMID000000141982, a genome-scale metabolic model of Wolinella succinogenes (strain ATCC 29543 / DSM 1740 / LMG 7466 / NCTC 11488 / FDC 602W): 3 reactions and 3 genes.
The model assigns no subsystems; reactions are grouped by the KEGG pathway of their KEGG reaction, so a group may be only a fragment of its pathway. Arrows are two-way because the pipeline did not curate directions.

reaction | equation | compartment | EC | gene rule | PMID
N6-(L-1,3-Dicarboxypropyl)-L-lysine:NAD+ oxidoreductase (L-lysine-forming) | H2O + L-saccharopine + NAD(+) <-> H(+) + NADH(2-) + 2-oxoglutarate + L-lysinium(1+) | intracellular | 1.5.1.7 | WS0167 | -
N6-(L-1,3-Dicarboxypropyl)-L-lysine:NADP+ oxidoreductase (L-lysine-forming) | H2O + L-saccharopine + NADP(+) <-> H(+) + 2-oxoglutarate + NADPH + L-lysinium(1+) | intracellular | 1.5.1.7, 1.5.1.8 | WS0167 | -
R04313 | 2 H2O + Protein N6,N6,N6-trimethyl-L-lysine <-> N(6),N(6),N(6)-trimethyl-L-lysine + 2 protein polypeptide chain | intracellular | 3.4.-.- | WS0352 or WS2220 | -

Genes: WS0167, WS0352, WS2220

Subsystem: Lysine degradation